Histidine metabolism in Bifidobacterium scardovii JCM 12489 = DSM 13734
Subsystem of KBase model GCF_001042635.1, a genome-scale metabolic model of Bifidobacterium scardovii JCM 12489 = DSM 13734. It holds 10 reactions and 10 genes.
The model file names no subsystems; reactions are grouped by the subsystem or pathway that their identifiers have in BiGG, VMH, KEGG or MetaCyc, so a group may be only a fragment of its pathway.

reaction | equation | compartment | EC | gene rule | PMID
5-Amino-2-oxopentanoate:2-oxoglutarate aminotransferase | 2-Oxoglutarate + L-histidinol-phosphate ⇌ L-Glutamate + imidazole acetol-phosphate | cytosol | 2.6.1.9 | hisC and hisC and BBSC_RS09155 | -
1-(5-phospho-D-ribosyl)-ATP:diphosphate phospho-alpha-D-ribosyl-transferase | ATP + PRPP → PPi + H+ + Phosphoribosyl-ATP | cytosol | 2.4.2.17 | hisG | -
Phosphoribosyl-ATP pyrophosphohydrolase | H2O + Phosphoribosyl-ATP → PPi + 2 H+ + Phosphoribosyl-AMP | cytosol | 3.6.1.31 | hisI and BBSC_RS06550 | -
1-(5-phospho-D-ribosyl)-AMP 1,6-hydrolase | H2O + Phosphoribosyl-AMP ⇌ phosphoribosylformiminoaicar-phosphate | cytosol | 3.5.4.19 | BBSC_RS06550 and hisI | -
N-(5'-Phospho-D-ribosylformimino)-5-amino-1- (5''-phospho-D-ribosyl)-4-imidazolecarboxamide ketol-isomerase | H+ + phosphoribosylformiminoaicar-phosphate ⇌ phosphoribulosylformimino-AICAR-phosphate | cytosol | 5.3.1.16 | priA | -
Imidazole-glycerol-3-phosphate synthase | L-Glutamine + phosphoribulosylformimino-AICAR-phosphate → L-Glutamate + 2 H+ + D-erythro-imidazol-glycerol-phosphate + AICAR | cytosol | 2.4.2.-, 4.1.3.-, 4.3.2.10 | hisH and hisF | -
D-erythro-1-(Imidazol-4-yl)glycerol 3-phosphate hydro-lyase | D-erythro-imidazol-glycerol-phosphate → H2O + imidazole acetol-phosphate | cytosol | 4.2.1.19 | hisB | -
L-Histidinol-phosphate phosphohydrolase | H2O + L-histidinol-phosphate → Phosphate + L-Histidinol | cytosol | 3.1.3.15 | - | -
L-Histidinol:NAD+ oxidoreductase | NAD + L-Histidinol ⇌ NADH + H+ + L-Histidinal | cytosol | 1.1.1.23 | hisD | -
L-Histidinal:NAD+ oxidoreductase | H2O + NAD + L-Histidinal → NADH + 2 H+ + L-Histidine | cytosol | 1.1.1.23 | hisD | -

Genes: hisC, BBSC_RS09155, hisG, hisD, BBSC_RS06550, hisI, priA, hisH, hisF, hisB